One subsystem of pcSecKmarx_NG (edkerk/pcSecYeastSpecies), a genome-scale metabolic model of an organism or community that the file does not name: 21501 reactions and 269 genes (part 83 of 104).
The model file names no subsystems; reactions are grouped by the subsystem or pathway that their identifiers have in BiGG, VMH, KEGG or MetaCyc, so a group may be only a fragment of its pathway.

reaction | equation | compartment | EC | gene rule | PMID
symport: H+, L-cysteine [e]<=>[c] | H+ [cytoplasm] + L-cysteine [cytoplasm] -> H+ [extracellular] + L-cysteine [extracellular] | several | - | KLMA_10831 | -
symport: H+, L-cysteine [e]<=>[c] | H+ [extracellular] + L-cysteine [extracellular] -> H+ [cytoplasm] + L-cysteine [cytoplasm] | several | - | KLMA_10831 | -
symport: H+, L-cysteine [e]<=>[c] | H+ [cytoplasm] + L-cysteine [cytoplasm] -> H+ [extracellular] + L-cysteine [extracellular] | several | - | KLMA_40019 | -
symport: H+, L-cysteine [e]<=>[c] | H+ [extracellular] + L-cysteine [extracellular] -> H+ [cytoplasm] + L-cysteine [cytoplasm] | several | - | KLMA_40019 | -
symport: H+, L-cysteine [e]<=>[c] | H+ [cytoplasm] + L-cysteine [cytoplasm] -> H+ [extracellular] + L-cysteine [extracellular] | several | - | KLMA_10635 | -
symport: H+, L-cysteine [e]<=>[c] | H+ [extracellular] + L-cysteine [extracellular] -> H+ [cytoplasm] + L-cysteine [cytoplasm] | several | - | KLMA_10635 | -
symport: H+, L-cysteine [e]<=>[c] | H+ [cytoplasm] + L-cysteine [cytoplasm] -> H+ [extracellular] + L-cysteine [extracellular] | several | - | KLMA_60414 | -
symport: H+, L-cysteine [e]<=>[c] | H+ [extracellular] + L-cysteine [extracellular] -> H+ [cytoplasm] + L-cysteine [cytoplasm] | several | - | KLMA_60414 | -
symport: H+, L-cysteine [e]<=>[c] | H+ [cytoplasm] + L-cysteine [cytoplasm] -> H+ [extracellular] + L-cysteine [extracellular] | several | - | KLMA_10370 | -
symport: H+, L-cysteine [e]<=>[c] | H+ [extracellular] + L-cysteine [extracellular] -> H+ [cytoplasm] + L-cysteine [cytoplasm] | several | - | KLMA_10370 | -
symport: H+, L-cysteine [e]<=>[c] | H+ [cytoplasm] + L-cysteine [cytoplasm] -> H+ [extracellular] + L-cysteine [extracellular] | several | - | KLMA_20826 | -
symport: H+, L-cysteine [e]<=>[c] | H+ [extracellular] + L-cysteine [extracellular] -> H+ [cytoplasm] + L-cysteine [cytoplasm] | several | - | KLMA_20826 | -
symport: H+, L-cysteine [e]<=>[c] | H+ [cytoplasm] + L-cysteine [cytoplasm] -> H+ [extracellular] + L-cysteine [extracellular] | several | - | KLMA_20284 | -
symport: H+, L-cysteine [e]<=>[c] | H+ [extracellular] + L-cysteine [extracellular] -> H+ [cytoplasm] + L-cysteine [cytoplasm] | several | - | KLMA_20284 | -
symport: H+, L-cysteine [e]<=>[c] | H+ [cytoplasm] + L-cysteine [cytoplasm] -> H+ [extracellular] + L-cysteine [extracellular] | several | - | KLMA_40006 | -
symport: H+, L-cysteine [e]<=>[c] | H+ [extracellular] + L-cysteine [extracellular] -> H+ [cytoplasm] + L-cysteine [cytoplasm] | several | - | KLMA_40006 | -
symport: H+, L-cysteine [e]<=>[c] | H+ [cytoplasm] + L-cysteine [cytoplasm] -> H+ [extracellular] + L-cysteine [extracellular] | several | - | KLMA_50121 | -
symport: H+, L-cysteine [e]<=>[c] | H+ [extracellular] + L-cysteine [extracellular] -> H+ [cytoplasm] + L-cysteine [cytoplasm] | several | - | KLMA_50121 | -
symport: H+, L-cysteine [e]<=>[c] | H+ [cytoplasm] + L-cysteine [cytoplasm] -> H+ [extracellular] + L-cysteine [extracellular] | several | - | KLMA_50332 | -
symport: H+, L-cysteine [e]<=>[c] | H+ [extracellular] + L-cysteine [extracellular] -> H+ [cytoplasm] + L-cysteine [cytoplasm] | several | - | KLMA_50332 | -
symport: H+, L-cysteine [e]<=>[c] | H+ [cytoplasm] + L-cysteine [cytoplasm] -> H+ [extracellular] + L-cysteine [extracellular] | several | - | KLMA_80074 | -
symport: H+, L-cysteine [e]<=>[c] | H+ [extracellular] + L-cysteine [extracellular] -> H+ [cytoplasm] + L-cysteine [cytoplasm] | several | - | KLMA_80074 | -
antiport: L-cysteine vs L-glutamate [e]<=>[c] | L-cysteine [cytoplasm] + L-glutamate [extracellular] -> L-glutamate [cytoplasm] + L-cysteine [extracellular] | several | - | KLMA_20366 | -
symport: H+, L-cysteine [e]=>[c] | H+ [extracellular] + L-cysteine [extracellular] -> H+ [cytoplasm] + L-cysteine [cytoplasm] | several | - | KLMA_50040 | -
antiport: L-cysteine vs L-glutamate [e]<=>[c] | L-cysteine [cytoplasm] + L-glutamate [extracellular] -> L-glutamate [cytoplasm] + L-cysteine [extracellular] | several | - | KLMA_30073 | -
symport: H+, L-cysteine [e]=>[c] | H+ [extracellular] + L-cysteine [extracellular] -> H+ [cytoplasm] + L-cysteine [cytoplasm] | several | - | KLMA_20833 | -
antiport: L-cysteine vs L-glutamate [e]<=>[c] | L-cysteine [cytoplasm] + L-glutamate [extracellular] -> L-glutamate [cytoplasm] + L-cysteine [extracellular] | several | - | KLMA_80416 | -
symport: H+, L-cysteine [e]=>[c] | H+ [extracellular] + L-cysteine [extracellular] -> H+ [cytoplasm] + L-cysteine [cytoplasm] | several | - | KLMA_50637 | -
L-cysteine transporting into mitochondrion | L-cysteine [cytoplasm] -> L-cysteine [mitochondrion] | several | - | - | -
symport: H+, L-cysteine [e]=>[c] | H+ [extracellular] + L-cysteine [extracellular] -> H+ [cytoplasm] + L-cysteine [cytoplasm] | several | - | KLMA_10106 | -
symport: H+, L-cysteine [e]=>[c] | H+ [extracellular] + L-cysteine [extracellular] -> H+ [cytoplasm] + L-cysteine [cytoplasm] | several | - | KLMA_60074 | -
symport: H+, L-cysteine [e]=>[c] | H+ [extracellular] + L-cysteine [extracellular] -> H+ [cytoplasm] + L-cysteine [cytoplasm] | several | - | KLMA_10394 | -
symport: H+, L-cysteine [e]=>[c] | H+ [extracellular] + L-cysteine [extracellular] -> H+ [cytoplasm] + L-cysteine [cytoplasm] | several | - | KLMA_10071 | -
symport: H+, L-cysteine [e]=>[c] | H+ [extracellular] + L-cysteine [extracellular] -> H+ [cytoplasm] + L-cysteine [cytoplasm] | several | - | KLMA_80054 | -
symport: H+, L-cysteine [e]=>[c] | H+ [extracellular] + L-cysteine [extracellular] -> H+ [cytoplasm] + L-cysteine [cytoplasm] | several | - | KLMA_30509 | -
symport: H+, L-cysteine [e]=>[c] | H+ [extracellular] + L-cysteine [extracellular] -> H+ [cytoplasm] + L-cysteine [cytoplasm] | several | - | KLMA_10107 | -
symport: H+, L-cysteine [e]=>[c] | H+ [extracellular] + L-cysteine [extracellular] -> H+ [cytoplasm] + L-cysteine [cytoplasm] | several | - | KLMA_30073 | -
symport: H+, L-cysteine [e]=>[c] | H+ [extracellular] + L-cysteine [extracellular] -> H+ [cytoplasm] + L-cysteine [cytoplasm] | several | - | KLMA_70214 | -
symport: H+, L-cysteine [e]=>[c] | H+ [extracellular] + L-cysteine [extracellular] -> H+ [cytoplasm] + L-cysteine [cytoplasm] | several | - | KLMA_80416 | -
symport: H+, L-cysteine [e]=>[c] | H+ [extracellular] + L-cysteine [extracellular] -> H+ [cytoplasm] + L-cysteine [cytoplasm] | several | - | KLMA_30017 | -
symport: H+, L-cysteine [e]=>[c] | H+ [extracellular] + L-cysteine [extracellular] -> H+ [cytoplasm] + L-cysteine [cytoplasm] | several | - | KLMA_60221 | -
symport: H+, L-cysteine [e]=>[c] | H+ [extracellular] + L-cysteine [extracellular] -> H+ [cytoplasm] + L-cysteine [cytoplasm] | several | - | KLMA_50232 | -
symport: H+, L-cysteine [e]=>[c] | H+ [extracellular] + L-cysteine [extracellular] -> H+ [cytoplasm] + L-cysteine [cytoplasm] | several | - | KLMA_30352 | -
symport: H+, L-cysteine [e]=>[c] | H+ [extracellular] + L-cysteine [extracellular] -> H+ [cytoplasm] + L-cysteine [cytoplasm] | several | - | KLMA_50507 | -
symport: H+, L-cysteine [e]=>[c] | H+ [extracellular] + L-cysteine [extracellular] -> H+ [cytoplasm] + L-cysteine [cytoplasm] | several | - | KLMA_10532 | -
symport: H+, L-cysteine [e]=>[c] | H+ [extracellular] + L-cysteine [extracellular] -> H+ [cytoplasm] + L-cysteine [cytoplasm] | several | - | KLMA_10386 | -
symport: H+, L-cysteine [e]=>[c] | H+ [extracellular] + L-cysteine [extracellular] -> H+ [cytoplasm] + L-cysteine [cytoplasm] | several | - | KLMA_70384 | -
symport: H+, L-cysteine [e]=>[c] | H+ [extracellular] + L-cysteine [extracellular] -> H+ [cytoplasm] + L-cysteine [cytoplasm] | several | - | KLMA_80006 | -
symport: H+, L-cysteine [e]=>[c] | H+ [extracellular] + L-cysteine [extracellular] -> H+ [cytoplasm] + L-cysteine [cytoplasm] | several | - | KLMA_10102 | -
symport: H+, L-cysteine [e]=>[c] | H+ [extracellular] + L-cysteine [extracellular] -> H+ [cytoplasm] + L-cysteine [cytoplasm] | several | - | KLMA_80007 | -
symport: H+, L-cysteine [e]=>[c] | H+ [extracellular] + L-cysteine [extracellular] -> H+ [cytoplasm] + L-cysteine [cytoplasm] | several | - | KLMA_60557 | -
symport: H+, L-cysteine [e]=>[c] | H+ [extracellular] + L-cysteine [extracellular] -> H+ [cytoplasm] + L-cysteine [cytoplasm] | several | - | KLMA_70424 | -
symport: H+, L-cysteine [e]=>[c] | H+ [extracellular] + L-cysteine [extracellular] -> H+ [cytoplasm] + L-cysteine [cytoplasm] | several | - | KLMA_80233 | -
symport: H+, L-cysteine [e]=>[c] | H+ [extracellular] + L-cysteine [extracellular] -> H+ [cytoplasm] + L-cysteine [cytoplasm] | several | - | KLMA_70152 | -
symport: H+, L-cysteine [e]=>[c] | H+ [extracellular] + L-cysteine [extracellular] -> H+ [cytoplasm] + L-cysteine [cytoplasm] | several | - | KLMA_80122 | -
symport: H+, L-cysteine [e]=>[c] | H+ [extracellular] + L-cysteine [extracellular] -> H+ [cytoplasm] + L-cysteine [cytoplasm] | several | - | KLMA_40123 | -
symport: H+, L-cysteine [e]=>[c] | H+ [extracellular] + L-cysteine [extracellular] -> H+ [cytoplasm] + L-cysteine [cytoplasm] | several | - | KLMA_10005 | -
antiport: L-cysteine vs L-glutamate [e]<=>[c] | L-glutamate [cytoplasm] + L-cysteine [extracellular] -> L-cysteine [cytoplasm] + L-glutamate [extracellular] | several | - | KLMA_30073 | -
antiport: H+ vs L-glutamate [e]<=>[c] | H+ [extracellular] + L-glutamate [extracellular] -> H+ [cytoplasm] + L-glutamate [cytoplasm] | several | - | KLMA_20795 | -
antiport: L-cysteine vs L-glutamate [e]<=>[c] | L-glutamate [cytoplasm] + L-cysteine [extracellular] -> L-cysteine [cytoplasm] + L-glutamate [extracellular] | several | - | KLMA_80416 | -
antiport: H+ vs L-glutamate [e]<=>[c] | H+ [extracellular] + L-glutamate [extracellular] -> H+ [cytoplasm] + L-glutamate [cytoplasm] | several | - | KLMA_20485 | -
diffusion: L-glutamate [c]=>[e] | L-glutamate [cytoplasm] -> L-glutamate [extracellular] | several | - | KLMA_40152 | -
antiport: H+ vs L-glutamate [e]<=>[c] | H+ [extracellular] + L-glutamate [extracellular] -> H+ [cytoplasm] + L-glutamate [cytoplasm] | several | - | KLMA_50233 | -
diffusion: L-glutamate [c]=>[e] | L-glutamate [cytoplasm] -> L-glutamate [extracellular] | several | - | KLMA_10689 | -
antiport: H+ vs L-glutamate [e]<=>[c] | H+ [extracellular] + L-glutamate [extracellular] -> H+ [cytoplasm] + L-glutamate [cytoplasm] | several | - | KLMA_40096 | -
diffusion: L-glutamate [c]=>[e] | L-glutamate [cytoplasm] -> L-glutamate [extracellular] | several | - | KLMA_50112 | -
antiport: H+ vs L-glutamate [e]<=>[c] | H+ [extracellular] + L-glutamate [extracellular] -> H+ [cytoplasm] + L-glutamate [cytoplasm] | several | - | KLMA_20544 | -
diffusion: L-glutamate [c]=>[e] | L-glutamate [cytoplasm] -> L-glutamate [extracellular] | several | - | KLMA_70218 | -
antiport: H+ vs L-glutamate [e]<=>[c] | H+ [extracellular] + L-glutamate [extracellular] -> H+ [cytoplasm] + L-glutamate [cytoplasm] | several | - | KLMA_20151 | -
diffusion: L-glutamate [c]=>[e] | L-glutamate [cytoplasm] -> L-glutamate [extracellular] | several | - | KLMA_10527 | -
antiport: H+ vs L-glutamate [e]<=>[c] | H+ [extracellular] + L-glutamate [extracellular] -> H+ [cytoplasm] + L-glutamate [cytoplasm] | several | - | KLMA_40084 | -
diffusion: L-glutamate [c]=>[e] | L-glutamate [cytoplasm] -> L-glutamate [extracellular] | several | - | KLMA_80235 | -
antiport: H+ vs L-glutamate [e]<=>[c] | H+ [extracellular] + L-glutamate [extracellular] -> H+ [cytoplasm] + L-glutamate [cytoplasm] | several | - | KLMA_50139 | -
diffusion: L-glutamate [e]<=>[c] | L-glutamate [cytoplasm] -> L-glutamate [extracellular] | several | - | KLMA_20691 | -
antiport: H+ vs L-glutamate [e]<=>[c] | H+ [extracellular] + L-glutamate [extracellular] -> H+ [cytoplasm] + L-glutamate [cytoplasm] | several | - | KLMA_70354 | -
diffusion: L-glutamate [e]<=>[c] | L-glutamate [cytoplasm] -> L-glutamate [extracellular] | several | - | KLMA_60040 | -
antiport: H+ vs L-glutamate [e]<=>[c] | H+ [extracellular] + L-glutamate [extracellular] -> H+ [cytoplasm] + L-glutamate [cytoplasm] | several | - | KLMA_80174 | -
diffusion: L-glutamate [e]<=>[c] | L-glutamate [cytoplasm] -> L-glutamate [extracellular] | several | - | KLMA_20459 | -
antiport: H+ vs L-glutamate [e]<=>[c] | H+ [extracellular] + L-glutamate [extracellular] -> H+ [cytoplasm] + L-glutamate [cytoplasm] | several | - | KLMA_10789 | -
diffusion: L-glutamate [e]<=>[c] | L-glutamate [cytoplasm] -> L-glutamate [extracellular] | several | - | KLMA_80367 | -
antiport: H+ vs L-glutamate [e]<=>[c] | H+ [extracellular] + L-glutamate [extracellular] -> H+ [cytoplasm] + L-glutamate [cytoplasm] | several | - | KLMA_80071 | -
diffusion: L-glutamate [e]<=>[c] | L-glutamate [cytoplasm] -> L-glutamate [extracellular] | several | - | KLMA_50592 | -
antiport: H+ vs L-glutamate [e]<=>[c] | H+ [extracellular] + L-glutamate [extracellular] -> H+ [cytoplasm] + L-glutamate [cytoplasm] | several | - | KLMA_10009 | -
diffusion: L-glutamate [e]<=>[c] | L-glutamate [cytoplasm] -> L-glutamate [extracellular] | several | - | KLMA_10712 | -
antiport: H+ vs L-glutamate [e]<=>[c] | H+ [extracellular] + L-glutamate [extracellular] -> H+ [cytoplasm] + L-glutamate [cytoplasm] | several | - | KLMA_30001 | -
diffusion: L-glutamate [e]<=>[c] | L-glutamate [cytoplasm] -> L-glutamate [extracellular] | several | - | KLMA_50274 | -
antiport: H+ vs L-glutamate [e]<=>[c] | H+ [extracellular] + L-glutamate [extracellular] -> H+ [cytoplasm] + L-glutamate [cytoplasm] | several | - | KLMA_50001 | -
diffusion: L-glutamate [m]<=>[c] | L-glutamate [cytoplasm] -> L-glutamate [mitochondrion] | several | - | KLMA_60040 | -
diffusion: L-glutamate [m]<=>[c] | L-glutamate [mitochondrion] -> L-glutamate [cytoplasm] | several | - | KLMA_60040 | -
diffusion: L-glutamate [m]=>[c] | L-glutamate [mitochondrion] -> L-glutamate [cytoplasm] | several | - | KLMA_30208 | -
antiport: H+ vs L-glutamate [e]<=>[c] | H+ [extracellular] + L-glutamate [extracellular] -> H+ [cytoplasm] + L-glutamate [cytoplasm] | several | - | KLMA_60558 | -
antiport: H+ vs L-glutamate [e]<=>[c] | H+ [extracellular] + L-glutamate [extracellular] -> H+ [cytoplasm] + L-glutamate [cytoplasm] | several | - | KLMA_70001 | -
diffusion: L-glutamate [e]<=>[c] | L-glutamate [extracellular] -> L-glutamate [cytoplasm] | several | - | KLMA_20691 | -
diffusion: L-glutamate [e]<=>[c] | L-glutamate [extracellular] -> L-glutamate [cytoplasm] | several | - | KLMA_60040 | -
diffusion: L-glutamate [e]<=>[c] | L-glutamate [extracellular] -> L-glutamate [cytoplasm] | several | - | KLMA_20459 | -
diffusion: L-glutamate [e]<=>[c] | L-glutamate [extracellular] -> L-glutamate [cytoplasm] | several | - | KLMA_80367 | -
diffusion: L-glutamate [e]<=>[c] | L-glutamate [extracellular] -> L-glutamate [cytoplasm] | several | - | KLMA_50592 | -
diffusion: L-glutamate [e]<=>[c] | L-glutamate [extracellular] -> L-glutamate [cytoplasm] | several | - | KLMA_10712 | -
diffusion: L-glutamate [e]<=>[c] | L-glutamate [extracellular] -> L-glutamate [cytoplasm] | several | - | KLMA_50274 | -
active diffusion: L-glutamine [c]=>[e] | ATP [cytoplasm] + H2O [cytoplasm] + L-glutamine [cytoplasm] -> H+ [cytoplasm] + ADP [cytoplasm] + phosphate [cytoplasm] + L-glutamine [extracellular] | several | - | KLMA_20471 | -
active diffusion: L-glutamine [e]=>[c] | ATP [cytoplasm] + H2O [cytoplasm] + L-glutamine [extracellular] -> H+ [cytoplasm] + ADP [cytoplasm] + phosphate [cytoplasm] + L-glutamine [cytoplasm] | several | - | KLMA_10655 | -
active diffusion: L-glutamine [c]=>[e] | ATP [cytoplasm] + H2O [cytoplasm] + L-glutamine [cytoplasm] -> H+ [cytoplasm] + ADP [cytoplasm] + phosphate [cytoplasm] + L-glutamine [extracellular] | several | - | KLMA_10655 | -
active diffusion: L-glutamine [e]=>[c] | ATP [cytoplasm] + H2O [cytoplasm] + L-glutamine [extracellular] -> H+ [cytoplasm] + ADP [cytoplasm] + phosphate [cytoplasm] + L-glutamine [cytoplasm] | several | - | KLMA_40244 | -
active diffusion: L-glutamine [c]=>[e] | ATP [cytoplasm] + H2O [cytoplasm] + L-glutamine [cytoplasm] -> H+ [cytoplasm] + ADP [cytoplasm] + phosphate [cytoplasm] + L-glutamine [extracellular] | several | - | KLMA_40244 | -
active diffusion: L-glutamine [e]=>[c] | ATP [cytoplasm] + H2O [cytoplasm] + L-glutamine [extracellular] -> H+ [cytoplasm] + ADP [cytoplasm] + phosphate [cytoplasm] + L-glutamine [cytoplasm] | several | - | KLMA_40245 | -
active diffusion: L-glutamine [c]=>[e] | ATP [cytoplasm] + H2O [cytoplasm] + L-glutamine [cytoplasm] -> H+ [cytoplasm] + ADP [cytoplasm] + phosphate [cytoplasm] + L-glutamine [extracellular] | several | - | KLMA_40245 | -
active diffusion: L-glutamine [e]=>[c] | ATP [cytoplasm] + H2O [cytoplasm] + L-glutamine [extracellular] -> H+ [cytoplasm] + ADP [cytoplasm] + phosphate [cytoplasm] + L-glutamine [cytoplasm] | several | - | KLMA_10653 | -
active diffusion: L-glutamine [c]=>[e] | ATP [cytoplasm] + H2O [cytoplasm] + L-glutamine [cytoplasm] -> H+ [cytoplasm] + ADP [cytoplasm] + phosphate [cytoplasm] + L-glutamine [extracellular] | several | - | KLMA_10653 | -
symport: H+, L-glutamine [e]=>[c] | H+ [extracellular] + L-glutamine [extracellular] -> H+ [cytoplasm] + L-glutamine [cytoplasm] | several | - | KLMA_50040 | -
antiport: H+ vs L-glutamine [e]<=>[c] | L-glutamine [cytoplasm] + H+ [extracellular] -> H+ [cytoplasm] + L-glutamine [extracellular] | several | - | KLMA_30001 | -
symport: H+, L-glutamine [e]=>[c] | H+ [extracellular] + L-glutamine [extracellular] -> H+ [cytoplasm] + L-glutamine [cytoplasm] | several | - | KLMA_10005 | -
antiport: H+ vs L-glutamine [e]<=>[c] | L-glutamine [cytoplasm] + H+ [extracellular] -> H+ [cytoplasm] + L-glutamine [extracellular] | several | - | KLMA_50001 | -
symport: H+, L-glutamine [e]=>[c] | H+ [extracellular] + L-glutamine [extracellular] -> H+ [cytoplasm] + L-glutamine [cytoplasm] | several | - | KLMA_20833 | -
antiport: H+ vs L-glutamine [e]<=>[c] | L-glutamine [cytoplasm] + H+ [extracellular] -> H+ [cytoplasm] + L-glutamine [extracellular] | several | - | KLMA_60558 | -
symport: H+, L-glutamine [e]=>[c] | H+ [extracellular] + L-glutamine [extracellular] -> H+ [cytoplasm] + L-glutamine [cytoplasm] | several | - | KLMA_50637 | -
antiport: H+ vs L-glutamine [e]<=>[c] | L-glutamine [cytoplasm] + H+ [extracellular] -> H+ [cytoplasm] + L-glutamine [extracellular] | several | - | KLMA_70001 | -
symport: H+, L-glutamine [e]=>[c] | H+ [extracellular] + L-glutamine [extracellular] -> H+ [cytoplasm] + L-glutamine [cytoplasm] | several | - | KLMA_10106 | -
antiport: H+ vs L-glutamine [e]<=>[c] | L-glutamine [cytoplasm] + H+ [extracellular] -> H+ [cytoplasm] + L-glutamine [extracellular] | several | - | KLMA_20366 | -
symport: H+, L-glutamine [e]=>[c] | H+ [extracellular] + L-glutamine [extracellular] -> H+ [cytoplasm] + L-glutamine [cytoplasm] | several | - | KLMA_60074 | -
antiport: H+ vs L-glutamine [e]<=>[c] | L-glutamine [cytoplasm] + H+ [extracellular] -> H+ [cytoplasm] + L-glutamine [extracellular] | several | - | KLMA_30073 | -
symport: H+, L-glutamine [e]=>[c] | H+ [extracellular] + L-glutamine [extracellular] -> H+ [cytoplasm] + L-glutamine [cytoplasm] | several | - | KLMA_10394 | -
antiport: H+ vs L-glutamine [e]<=>[c] | L-glutamine [cytoplasm] + H+ [extracellular] -> H+ [cytoplasm] + L-glutamine [extracellular] | several | - | KLMA_80416 | -
symport: H+, L-glutamine [e]=>[c] | H+ [extracellular] + L-glutamine [extracellular] -> H+ [cytoplasm] + L-glutamine [cytoplasm] | several | - | KLMA_10071 | -
antiport: H+ vs L-glutamine [e]<=>[c] | L-glutamine [cytoplasm] + H+ [extracellular] -> H+ [cytoplasm] + L-glutamine [extracellular] | several | - | KLMA_50233 | -
symport: H+, L-glutamine [e]=>[c] | H+ [extracellular] + L-glutamine [extracellular] -> H+ [cytoplasm] + L-glutamine [cytoplasm] | several | - | KLMA_80054 | -
antiport: H+ vs L-glutamine [e]<=>[c] | L-glutamine [cytoplasm] + H+ [extracellular] -> H+ [cytoplasm] + L-glutamine [extracellular] | several | - | KLMA_50232 | -
symport: H+, L-glutamine [e]=>[c] | H+ [extracellular] + L-glutamine [extracellular] -> H+ [cytoplasm] + L-glutamine [cytoplasm] | several | - | KLMA_30509 | -
antiport: H+ vs L-glutamine [e]<=>[c] | L-glutamine [cytoplasm] + H+ [extracellular] -> H+ [cytoplasm] + L-glutamine [extracellular] | several | - | KLMA_10532 | -
symport: H+, L-glutamine [e]=>[c] | H+ [extracellular] + L-glutamine [extracellular] -> H+ [cytoplasm] + L-glutamine [cytoplasm] | several | - | KLMA_10107 | -
antiport: H+ vs L-glutamine [e]<=>[c] | L-glutamine [cytoplasm] + H+ [extracellular] -> H+ [cytoplasm] + L-glutamine [extracellular] | several | - | KLMA_80174 | -
symport: H+, L-glutamine [e]=>[c] | H+ [extracellular] + L-glutamine [extracellular] -> H+ [cytoplasm] + L-glutamine [cytoplasm] | several | - | KLMA_70214 | -
antiport: H+ vs L-glutamine [e]<=>[c] | L-glutamine [cytoplasm] + H+ [extracellular] -> H+ [cytoplasm] + L-glutamine [extracellular] | several | - | KLMA_40096 | -
symport: H+, L-glutamine [e]=>[c] | H+ [extracellular] + L-glutamine [extracellular] -> H+ [cytoplasm] + L-glutamine [cytoplasm] | several | - | KLMA_30073 | -
antiport: H+ vs L-glutamine [e]<=>[c] | L-glutamine [cytoplasm] + H+ [extracellular] -> H+ [cytoplasm] + L-glutamine [extracellular] | several | - | KLMA_20544 | -
symport: H+, L-glutamine [e]=>[c] | H+ [extracellular] + L-glutamine [extracellular] -> H+ [cytoplasm] + L-glutamine [cytoplasm] | several | - | KLMA_80416 | -
antiport: H+ vs L-glutamine [e]<=>[c] | L-glutamine [cytoplasm] + H+ [extracellular] -> H+ [cytoplasm] + L-glutamine [extracellular] | several | - | KLMA_20151 | -
symport: H+, L-glutamine [e]=>[c] | H+ [extracellular] + L-glutamine [extracellular] -> H+ [cytoplasm] + L-glutamine [cytoplasm] | several | - | KLMA_30017 | -
antiport: H+ vs L-glutamine [e]<=>[c] | L-glutamine [cytoplasm] + H+ [extracellular] -> H+ [cytoplasm] + L-glutamine [extracellular] | several | - | KLMA_40084 | -
symport: H+, L-glutamine [e]=>[c] | H+ [extracellular] + L-glutamine [extracellular] -> H+ [cytoplasm] + L-glutamine [cytoplasm] | several | - | KLMA_60221 | -
antiport: H+ vs L-glutamine [e]<=>[c] | L-glutamine [cytoplasm] + H+ [extracellular] -> H+ [cytoplasm] + L-glutamine [extracellular] | several | - | KLMA_50139 | -
symport: H+, L-glutamine [e]=>[c] | H+ [extracellular] + L-glutamine [extracellular] -> H+ [cytoplasm] + L-glutamine [cytoplasm] | several | - | KLMA_50232 | -
antiport: H+ vs L-glutamine [e]<=>[c] | L-glutamine [cytoplasm] + H+ [extracellular] -> H+ [cytoplasm] + L-glutamine [extracellular] | several | - | KLMA_40123 | -
symport: H+, L-glutamine [e]=>[c] | H+ [extracellular] + L-glutamine [extracellular] -> H+ [cytoplasm] + L-glutamine [cytoplasm] | several | - | KLMA_30352 | -
antiport: H+ vs L-glutamine [e]<=>[c] | L-glutamine [cytoplasm] + H+ [extracellular] -> H+ [cytoplasm] + L-glutamine [extracellular] | several | - | KLMA_60074 | -
symport: H+, L-glutamine [e]=>[c] | H+ [extracellular] + L-glutamine [extracellular] -> H+ [cytoplasm] + L-glutamine [cytoplasm] | several | - | KLMA_50507 | -
antiport: H+ vs L-glutamine [e]<=>[c] | L-glutamine [cytoplasm] + H+ [extracellular] -> H+ [cytoplasm] + L-glutamine [extracellular] | several | - | KLMA_10789 | -
symport: H+, L-glutamine [e]=>[c] | H+ [extracellular] + L-glutamine [extracellular] -> H+ [cytoplasm] + L-glutamine [cytoplasm] | several | - | KLMA_10532 | -
antiport: H+ vs L-glutamine [e]<=>[c] | L-glutamine [cytoplasm] + H+ [extracellular] -> H+ [cytoplasm] + L-glutamine [extracellular] | several | - | KLMA_10394 | -
symport: H+, L-glutamine [e]=>[c] | H+ [extracellular] + L-glutamine [extracellular] -> H+ [cytoplasm] + L-glutamine [cytoplasm] | several | - | KLMA_10386 | -
antiport: H+ vs L-glutamine [e]<=>[c] | L-glutamine [cytoplasm] + H+ [extracellular] -> H+ [cytoplasm] + L-glutamine [extracellular] | several | - | KLMA_10071 | -
symport: H+, L-glutamine [e]=>[c] | H+ [extracellular] + L-glutamine [extracellular] -> H+ [cytoplasm] + L-glutamine [cytoplasm] | several | - | KLMA_70384 | -
antiport: H+ vs L-glutamine [e]<=>[c] | L-glutamine [cytoplasm] + H+ [extracellular] -> H+ [cytoplasm] + L-glutamine [extracellular] | several | - | KLMA_80054 | -
symport: H+, L-glutamine [e]=>[c] | H+ [extracellular] + L-glutamine [extracellular] -> H+ [cytoplasm] + L-glutamine [cytoplasm] | several | - | KLMA_20681 | -
antiport: H+ vs L-glutamine [e]<=>[c] | L-glutamine [cytoplasm] + H+ [extracellular] -> H+ [cytoplasm] + L-glutamine [extracellular] | several | - | KLMA_80071 | -
symport: H+, L-glutamine [e]=>[c] | H+ [extracellular] + L-glutamine [extracellular] -> H+ [cytoplasm] + L-glutamine [cytoplasm] | several | - | KLMA_80006 | -
antiport: H+ vs L-glutamine [e]<=>[c] | L-glutamine [cytoplasm] + H+ [extracellular] -> H+ [cytoplasm] + L-glutamine [extracellular] | several | - | KLMA_10009 | -
symport: H+, L-glutamine [e]=>[c] | H+ [extracellular] + L-glutamine [extracellular] -> H+ [cytoplasm] + L-glutamine [cytoplasm] | several | - | KLMA_80007 | -
L-glutamine transporting into mitochondrion | L-glutamine [cytoplasm] -> L-glutamine [mitochondrion] | several | - | - | -
symport: H+, L-glutamine [e]=>[c] | H+ [extracellular] + L-glutamine [extracellular] -> H+ [cytoplasm] + L-glutamine [cytoplasm] | several | - | KLMA_60557 | -
symport: H+, L-glutamine [e]=>[c] | H+ [extracellular] + L-glutamine [extracellular] -> H+ [cytoplasm] + L-glutamine [cytoplasm] | several | - | KLMA_10102 | -
symport: H+, L-glutamine [e]=>[c] | H+ [extracellular] + L-glutamine [extracellular] -> H+ [cytoplasm] + L-glutamine [cytoplasm] | several | - | KLMA_70424 | -
symport: H+, L-glutamine [e]=>[c] | H+ [extracellular] + L-glutamine [extracellular] -> H+ [cytoplasm] + L-glutamine [cytoplasm] | several | - | KLMA_80233 | -
symport: H+, L-glutamine [e]=>[c] | H+ [extracellular] + L-glutamine [extracellular] -> H+ [cytoplasm] + L-glutamine [cytoplasm] | several | - | KLMA_70152 | -
symport: H+, L-glutamine [e]=>[c] | H+ [extracellular] + L-glutamine [extracellular] -> H+ [cytoplasm] + L-glutamine [cytoplasm] | several | - | KLMA_80122 | -
symport: H+, L-glutamine [e]=>[c] | H+ [extracellular] + L-glutamine [extracellular] -> H+ [cytoplasm] + L-glutamine [cytoplasm] | several | - | KLMA_40123 | -
antiport: H+ vs L-glutamine [e]<=>[c] | H+ [cytoplasm] + L-glutamine [extracellular] -> L-glutamine [cytoplasm] + H+ [extracellular] | several | - | KLMA_30001 | -
antiport: H+ vs L-glutamine [e]<=>[c] | H+ [cytoplasm] + L-glutamine [extracellular] -> L-glutamine [cytoplasm] + H+ [extracellular] | several | - | KLMA_50001 | -
antiport: H+ vs L-glutamine [e]<=>[c] | H+ [cytoplasm] + L-glutamine [extracellular] -> L-glutamine [cytoplasm] + H+ [extracellular] | several | - | KLMA_60558 | -
antiport: H+ vs L-glutamine [e]<=>[c] | H+ [cytoplasm] + L-glutamine [extracellular] -> L-glutamine [cytoplasm] + H+ [extracellular] | several | - | KLMA_70001 | -
antiport: H+ vs L-glutamine [e]<=>[c] | H+ [cytoplasm] + L-glutamine [extracellular] -> L-glutamine [cytoplasm] + H+ [extracellular] | several | - | KLMA_20366 | -
antiport: H+ vs L-glutamine [e]<=>[c] | H+ [cytoplasm] + L-glutamine [extracellular] -> L-glutamine [cytoplasm] + H+ [extracellular] | several | - | KLMA_30073 | -
antiport: H+ vs L-glutamine [e]<=>[c] | H+ [cytoplasm] + L-glutamine [extracellular] -> L-glutamine [cytoplasm] + H+ [extracellular] | several | - | KLMA_80416 | -
antiport: H+ vs L-glutamine [e]<=>[c] | H+ [cytoplasm] + L-glutamine [extracellular] -> L-glutamine [cytoplasm] + H+ [extracellular] | several | - | KLMA_50233 | -
antiport: H+ vs L-glutamine [e]<=>[c] | H+ [cytoplasm] + L-glutamine [extracellular] -> L-glutamine [cytoplasm] + H+ [extracellular] | several | - | KLMA_50232 | -
antiport: H+ vs L-glutamine [e]<=>[c] | H+ [cytoplasm] + L-glutamine [extracellular] -> L-glutamine [cytoplasm] + H+ [extracellular] | several | - | KLMA_10532 | -
antiport: H+ vs L-glutamine [e]<=>[c] | H+ [cytoplasm] + L-glutamine [extracellular] -> L-glutamine [cytoplasm] + H+ [extracellular] | several | - | KLMA_80174 | -
antiport: H+ vs L-glutamine [e]<=>[c] | H+ [cytoplasm] + L-glutamine [extracellular] -> L-glutamine [cytoplasm] + H+ [extracellular] | several | - | KLMA_40096 | -
antiport: H+ vs L-glutamine [e]<=>[c] | H+ [cytoplasm] + L-glutamine [extracellular] -> L-glutamine [cytoplasm] + H+ [extracellular] | several | - | KLMA_20544 | -
antiport: H+ vs L-glutamine [e]<=>[c] | H+ [cytoplasm] + L-glutamine [extracellular] -> L-glutamine [cytoplasm] + H+ [extracellular] | several | - | KLMA_20151 | -
antiport: H+ vs L-glutamine [e]<=>[c] | H+ [cytoplasm] + L-glutamine [extracellular] -> L-glutamine [cytoplasm] + H+ [extracellular] | several | - | KLMA_40084 | -
antiport: H+ vs L-glutamine [e]<=>[c] | H+ [cytoplasm] + L-glutamine [extracellular] -> L-glutamine [cytoplasm] + H+ [extracellular] | several | - | KLMA_50139 | -
antiport: H+ vs L-glutamine [e]<=>[c] | H+ [cytoplasm] + L-glutamine [extracellular] -> L-glutamine [cytoplasm] + H+ [extracellular] | several | - | KLMA_40123 | -
antiport: H+ vs L-glutamine [e]<=>[c] | H+ [cytoplasm] + L-glutamine [extracellular] -> L-glutamine [cytoplasm] + H+ [extracellular] | several | - | KLMA_60074 | -
antiport: H+ vs L-glutamine [e]<=>[c] | H+ [cytoplasm] + L-glutamine [extracellular] -> L-glutamine [cytoplasm] + H+ [extracellular] | several | - | KLMA_10789 | -
antiport: H+ vs L-glutamine [e]<=>[c] | H+ [cytoplasm] + L-glutamine [extracellular] -> L-glutamine [cytoplasm] + H+ [extracellular] | several | - | KLMA_10394 | -
antiport: H+ vs L-glutamine [e]<=>[c] | H+ [cytoplasm] + L-glutamine [extracellular] -> L-glutamine [cytoplasm] + H+ [extracellular] | several | - | KLMA_10071 | -
antiport: H+ vs L-glutamine [e]<=>[c] | H+ [cytoplasm] + L-glutamine [extracellular] -> L-glutamine [cytoplasm] + H+ [extracellular] | several | - | KLMA_80054 | -
antiport: H+ vs L-glutamine [e]<=>[c] | H+ [cytoplasm] + L-glutamine [extracellular] -> L-glutamine [cytoplasm] + H+ [extracellular] | several | - | KLMA_80071 | -
antiport: H+ vs L-glutamine [e]<=>[c] | H+ [cytoplasm] + L-glutamine [extracellular] -> L-glutamine [cytoplasm] + H+ [extracellular] | several | - | KLMA_10009 | -
active diffusion: L-histidine [c]=>[e] | ATP [cytoplasm] + H2O [cytoplasm] + L-histidine [cytoplasm] -> H+ [cytoplasm] + ADP [cytoplasm] + phosphate [cytoplasm] + L-histidine [extracellular] | several | - | KLMA_20471 | -
active diffusion: L-histidine [e]=>[c] | ATP [cytoplasm] + H2O [cytoplasm] + L-histidine [extracellular] -> H+ [cytoplasm] + ADP [cytoplasm] + phosphate [cytoplasm] + L-histidine [cytoplasm] | several | - | KLMA_10655 | -
active diffusion: L-histidine [c]=>[e] | ATP [cytoplasm] + H2O [cytoplasm] + L-histidine [cytoplasm] -> H+ [cytoplasm] + ADP [cytoplasm] + phosphate [cytoplasm] + L-histidine [extracellular] | several | - | KLMA_80415 | -
active diffusion: L-histidine [e]=>[c] | ATP [cytoplasm] + H2O [cytoplasm] + L-histidine [extracellular] -> H+ [cytoplasm] + ADP [cytoplasm] + phosphate [cytoplasm] + L-histidine [cytoplasm] | several | - | KLMA_40244 | -
active diffusion: L-histidine [c]=>[e] | ATP [cytoplasm] + H2O [cytoplasm] + L-histidine [cytoplasm] -> H+ [cytoplasm] + ADP [cytoplasm] + phosphate [cytoplasm] + L-histidine [extracellular] | several | - | KLMA_40176 | -
active diffusion: L-histidine [e]=>[c] | ATP [cytoplasm] + H2O [cytoplasm] + L-histidine [extracellular] -> H+ [cytoplasm] + ADP [cytoplasm] + phosphate [cytoplasm] + L-histidine [cytoplasm] | several | - | KLMA_40245 | -
active diffusion: L-histidine [c]=>[e] | ATP [cytoplasm] + H2O [cytoplasm] + L-histidine [cytoplasm] -> H+ [cytoplasm] + ADP [cytoplasm] + phosphate [cytoplasm] + L-histidine [extracellular] | several | - | KLMA_10678 | -
active diffusion: L-histidine [e]=>[c] | ATP [cytoplasm] + H2O [cytoplasm] + L-histidine [extracellular] -> H+ [cytoplasm] + ADP [cytoplasm] + phosphate [cytoplasm] + L-histidine [cytoplasm] | several | - | KLMA_10653 | -
active diffusion: L-histidine [c]=>[e] | ATP [cytoplasm] + H2O [cytoplasm] + L-histidine [cytoplasm] -> H+ [cytoplasm] + ADP [cytoplasm] + phosphate [cytoplasm] + L-histidine [extracellular] | several | - | KLMA_10655 | -
symport: H+, L-histidine [e]=>[c] | H+ [extracellular] + L-histidine [extracellular] -> H+ [cytoplasm] + L-histidine [cytoplasm] | several | - | KLMA_50040 | -
active diffusion: L-histidine [c]=>[e] | ATP [cytoplasm] + H2O [cytoplasm] + L-histidine [cytoplasm] -> H+ [cytoplasm] + ADP [cytoplasm] + phosphate [cytoplasm] + L-histidine [extracellular] | several | - | KLMA_10089 | -
symport: H+, L-histidine [e]=>[c] | H+ [extracellular] + L-histidine [extracellular] -> H+ [cytoplasm] + L-histidine [cytoplasm] | several | - | KLMA_20833 | -
active diffusion: L-histidine [c]=>[e] | ATP [cytoplasm] + H2O [cytoplasm] + L-histidine [cytoplasm] -> H+ [cytoplasm] + ADP [cytoplasm] + phosphate [cytoplasm] + L-histidine [extracellular] | several | - | KLMA_80021 | -
symport: H+, L-histidine [e]=>[c] | H+ [extracellular] + L-histidine [extracellular] -> H+ [cytoplasm] + L-histidine [cytoplasm] | several | - | KLMA_50637 | -
active diffusion: L-histidine [c]=>[e] | ATP [cytoplasm] + H2O [cytoplasm] + L-histidine [cytoplasm] -> H+ [cytoplasm] + ADP [cytoplasm] + phosphate [cytoplasm] + L-histidine [extracellular] | several | - | KLMA_40244 | -
symport: H+, L-histidine [e]=>[c] | H+ [extracellular] + L-histidine [extracellular] -> H+ [cytoplasm] + L-histidine [cytoplasm] | several | - | KLMA_10106 | -
active diffusion: L-histidine [c]=>[e] | ATP [cytoplasm] + H2O [cytoplasm] + L-histidine [cytoplasm] -> H+ [cytoplasm] + ADP [cytoplasm] + phosphate [cytoplasm] + L-histidine [extracellular] | several | - | KLMA_40245 | -
symport: H+, L-histidine [e]=>[c] | H+ [extracellular] + L-histidine [extracellular] -> H+ [cytoplasm] + L-histidine [cytoplasm] | several | - | KLMA_60074 | -
active diffusion: L-histidine [c]=>[e] | ATP [cytoplasm] + H2O [cytoplasm] + L-histidine [cytoplasm] -> H+ [cytoplasm] + ADP [cytoplasm] + phosphate [cytoplasm] + L-histidine [extracellular] | several | - | KLMA_10653 | -
symport: H+, L-histidine [e]=>[c] | H+ [extracellular] + L-histidine [extracellular] -> H+ [cytoplasm] + L-histidine [cytoplasm] | several | - | KLMA_10394 | -
active diffusion: L-histidine [c]=>[e] | ATP [cytoplasm] + H2O [cytoplasm] + L-histidine [cytoplasm] -> H+ [cytoplasm] + ADP [cytoplasm] + phosphate [cytoplasm] + L-histidine [extracellular] | several | - | KLMA_30034 | -
symport: H+, L-histidine [e]=>[c] | H+ [extracellular] + L-histidine [extracellular] -> H+ [cytoplasm] + L-histidine [cytoplasm] | several | - | KLMA_10071 | -
antiport: H+ vs L-histidine [e]<=>[c] | H+ [extracellular] + L-histidine [cytoplasm] -> H+ [cytoplasm] + L-histidine [extracellular] | several | - | KLMA_10009 | -
symport: H+, L-histidine [e]=>[c] | H+ [extracellular] + L-histidine [extracellular] -> H+ [cytoplasm] + L-histidine [cytoplasm] | several | - | KLMA_80054 | -
antiport: H+ vs L-histidine [e]<=>[c] | H+ [extracellular] + L-histidine [cytoplasm] -> H+ [cytoplasm] + L-histidine [extracellular] | several | - | KLMA_30001 | -
symport: H+, L-histidine [e]=>[c] | H+ [extracellular] + L-histidine [extracellular] -> H+ [cytoplasm] + L-histidine [cytoplasm] | several | - | KLMA_30509 | -
antiport: H+ vs L-histidine [e]<=>[c] | H+ [extracellular] + L-histidine [cytoplasm] -> H+ [cytoplasm] + L-histidine [extracellular] | several | - | KLMA_50001 | -
symport: H+, L-histidine [e]=>[c] | H+ [extracellular] + L-histidine [extracellular] -> H+ [cytoplasm] + L-histidine [cytoplasm] | several | - | KLMA_10107 | -
antiport: H+ vs L-histidine [e]<=>[c] | H+ [extracellular] + L-histidine [cytoplasm] -> H+ [cytoplasm] + L-histidine [extracellular] | several | - | KLMA_60558 | -
symport: H+, L-histidine [e]=>[c] | H+ [extracellular] + L-histidine [extracellular] -> H+ [cytoplasm] + L-histidine [cytoplasm] | several | - | KLMA_30073 | -
antiport: H+ vs L-histidine [e]<=>[c] | H+ [extracellular] + L-histidine [cytoplasm] -> H+ [cytoplasm] + L-histidine [extracellular] | several | - | KLMA_70001 | -
symport: H+, L-histidine [e]=>[c] | H+ [extracellular] + L-histidine [extracellular] -> H+ [cytoplasm] + L-histidine [cytoplasm] | several | - | KLMA_70214 | -
antiport: H+ vs L-histidine [e]<=>[c] | H+ [extracellular] + L-histidine [cytoplasm] -> H+ [cytoplasm] + L-histidine [extracellular] | several | - | KLMA_60041 | -
symport: H+, L-histidine [e]=>[c] | H+ [extracellular] + L-histidine [extracellular] -> H+ [cytoplasm] + L-histidine [cytoplasm] | several | - | KLMA_80416 | -
antiport: H+ vs L-histidine [e]<=>[c] | H+ [extracellular] + L-histidine [cytoplasm] -> H+ [cytoplasm] + L-histidine [extracellular] | several | - | KLMA_20366 | -
symport: H+, L-histidine [e]=>[c] | H+ [extracellular] + L-histidine [extracellular] -> H+ [cytoplasm] + L-histidine [cytoplasm] | several | - | KLMA_70381 | -
antiport: H+ vs L-histidine [e]<=>[c] | H+ [extracellular] + L-histidine [cytoplasm] -> H+ [cytoplasm] + L-histidine [extracellular] | several | - | KLMA_30073 | -
symport: H+, L-histidine [e]=>[c] | H+ [extracellular] + L-histidine [extracellular] -> H+ [cytoplasm] + L-histidine [cytoplasm] | several | - | KLMA_70382 | -
antiport: H+ vs L-histidine [e]<=>[c] | H+ [extracellular] + L-histidine [cytoplasm] -> H+ [cytoplasm] + L-histidine [extracellular] | several | - | KLMA_30093 | -
symport: H+, L-histidine [e]=>[c] | H+ [extracellular] + L-histidine [extracellular] -> H+ [cytoplasm] + L-histidine [cytoplasm] | several | - | KLMA_70383 | -
antiport: H+ vs L-histidine [e]<=>[c] | H+ [extracellular] + L-histidine [cytoplasm] -> H+ [cytoplasm] + L-histidine [extracellular] | several | - | KLMA_20795 | -
symport: H+, L-histidine [e]=>[c] | H+ [extracellular] + L-histidine [extracellular] -> H+ [cytoplasm] + L-histidine [cytoplasm] | several | - | KLMA_30017 | -

Subsystem: Transport